A KEGG organism pathway
Organism: Sulfurihydrogenibium azorense (Prokaryotes > Bacteria > Aquificota > Sulfurihydrogenibium)
Genes are placed on KEGG's reference pathway by orthology. The organism may not use every step.

Reactions
- Thiosulfate => Sulfate. Thiosulfate + 5 H2O + 8 Ferricytochrome c <=> 2 Sulfate + 8 Ferrocytochrome c + 10 H+ (R10151). Catalysed by L-cysteine S-thiosulfotransferase: SULAZ_1684; L-cysteine S-thiosulfotransferase: SULAZ_1680; S-sulfosulfanyl-L-cysteine sulfohydrolase: SULAZ_1685; sulfur-oxidizing protein SoxY: SULAZ_1682; sulfur-oxidizing protein SoxZ: SULAZ_1683.
- Hydrogen sulfide => Sulfur. Hydrogen sulfide + 2 Ferricytochrome c <=> Sulfur + 2 Ferrocytochrome c + 2 H+ (R09499, EC 1.8.2.3). Catalysed by sulfide dehydrogenase [flavocytochrome c] flavoprotein chain: SULAZ_1677; cytochrome subunit of sulfide dehydrogenase: SULAZ_1676.

This pathway is Sulfur cycle - Sulfurihydrogenibium azorense.
KEGG pathway saf01320
Class: Pathway map

Modules complete in this genome
- Sulfur oxidation, SOX system, thiosulfate => sulfate (M00595)
- Sulfide oxidation, sulfide => sulfur (M00985)
